One subsystem of Oribacterium_sp._P6A1_[OrispP6A1_FD]-draft (thh32/MiMiC2), a genome-scale metabolic model of Oribacterium sp. P6A1: 3 reactions and 1 gene.

1. (2R,3S)-3-methylmalate:NAD+ oxidoreductase, EC 1.1.1.85
   NAD + D-erythro-3-Methylmalate → CO2 + NADH + 2-Oxobutyrate  (cytosol)
   Genes: scaffold00001_303284_302289
   KEGG R00994; MetaNetX MNXR106779

2. 3-Isopropylmalate:NAD+ oxidoreductase, EC 1.1.1.85
   NAD + 3-Isopropylmalate ⇌ H+ + NADH + 2-isopropyl-3-oxosuccinate  (cytosol)
   Genes: scaffold00001_303284_302289
   KEGG R04426; MetaNetX MNXR100878

3. 3-isopropylmalate dehydrogenase, EC 1.1.1.85
   NAD + 3-Isopropylmalate → CO2 + NADH + 4MOP  (cytosol)
   Genes: scaffold00001_303284_302289
   KEGG R10052; MetaNetX MNXR113436

Subsystem: aliphatic glucosinolate biosynthesis, side chain elongation cycle